Lactobacillus paracasei subsp. paracasei Lpp123 (Tjmoutinho/Lactobacillus): genome-scale metabolic model of Lacticaseibacillus paracasei subsp. paracasei Lpp123
File 1256201.3.xml in the GitHub repository Tjmoutinho/Lactobacillus.

The model has 1039 reactions, 1086 metabolites and 578 genes. Metabolites by compartment: cytosol 980, extracellular 106.
The model file names no subsystems; reactions are grouped by the subsystem or pathway that their identifiers have in BiGG, VMH, KEGG or MetaCyc, so a group may be only a fragment of its pathway.

Subsystems (reactions, genes):
- Reactions with no subsystem: 274, 208
- Transport: 112, 115
- Exchange and demand reactions: 107, 0
- Purine metabolism: 46, 33
- Pyrimidine metabolism: 41, 32
- Glycolysis / Gluconeogenesis: 22, 40
- Glycine, serine and threonine metabolism: 16, 19
- Galactose metabolism: 15, 20
- Pentose phosphate pathway: 15, 22
- Porphyrin and chlorophyll metabolism: 14, 3
- Pentose and glucuronate interconversions: 13, 12
- Amino sugar and nucleotide sugar metabolism: 13, 17
- Valine, leucine and isoleucine degradation: 12, 4
- Alanine, aspartate and glutamate metabolism: 12, 14
- Histidine metabolism: 12, 11
- Fatty acid biosynthesis: 12, 5
- Pantothenate and CoA biosynthesis: 11, 8
- Arginine and proline metabolism: 11, 11
- Pyruvate metabolism: 11, 21
- Starch and sucrose metabolism: 10, 14
- Cysteine and methionine metabolism: 10, 11
- Nicotinate and nicotinamide metabolism: 10, 9
- One carbon pool by folate: 9, 5
- Fructose and mannose metabolism: 9, 11
- Lysine biosynthesis: 8, 6
- Glycerophospholipid metabolism: 8, 9
- Peptidoglycan biosynthesis: 7, 6
- Propanoate metabolism: 7, 9
- Terpenoid backbone biosynthesis: 7, 9
- Thiamine metabolism: 7, 9
- Phenylalanine, tyrosine and tryptophan biosynthesis: 7, 8
- Naphthalene degradation: 7, 3
- Ubiquinone and other terpenoid-quinone biosynthesis: 7, 4
- Primary bile acid biosynthesis: 6, 3
- Vitamin B6 metabolism: 6, 5
- Inositol phosphate metabolism: 6, 6
- Anthocyanin biosynthesis: 6, 1
- Butanoate metabolism: 5, 4
- Methane metabolism: 4, 7
- Steroid biosynthesis: 4, 1
- Streptomycin biosynthesis: 4, 4
- Glyoxylate and dicarboxylate metabolism: 4, 8
- Sphingolipid metabolism: 3, 3
- Citrate cycle (TCA cycle): 3, 2
- beta-Alanine metabolism: 3, 5
- Glycerolipid metabolism: 3, 5
- Atrazine degradation: 3, 1
- Geraniol degradation: 3, 1
- Riboflavin metabolism: 3, 2
- Carbon fixation in photosynthetic organisms: 3, 3
- Chloroalkane and chloroalkene degradation: 3, 3
- Drug metabolism - cytochrome P450: 3, 2
- Glutathione metabolism: 3, 5
- Tryptophan metabolism: 3, 2
- D-Glutamine and D-glutamate metabolism: 3, 4
- Limonene and pinene degradation: 2, 1
- glycerol-3-phosphate to cytochrome bo oxidase electron transfer: 2, 1
- Taurine and hypotaurine metabolism: 2, 2
- Phenylalanine metabolism: 2, 3
- Arachidonic acid metabolism: 2, 1
- Ether lipid metabolism: 2, 1
- Polycyclic aromatic hydrocarbon degradation: 2, 1
- Lysine degradation: 2, 1
- Fatty Acid Degradation: 2, 2
- D-Alanine metabolism: 2, 2
- Benzoate degradation: 2, 2
- long-chain fatty acid activation: 2, 1
- Drug metabolism - other enzymes: 2, 2
- Tyrosine metabolism: 2, 4
- superpathway of chorismate metabolism: 2, 0
- Biosynthesis of siderophore group nonribosomal peptides: 1, 1
- S-adenosyl-L-methionine cycle I: 1, 1
- superpathway of purines degradation in plants: 1, 1
- superpathway of (Kdo)2-lipid A biosynthesis: 1, 1
- (aminomethyl)phosphonate degradation: 1, 2
- Phosphonate and phosphinate metabolism: 1, 1
- 2-deoxy-D-glucose 6-phosphate degradation: 1, 1
- pyruvate fermentation to opines: 1, 1
- fructan biosynthesis: 1, 2
- glycerol degradation I: 1, 2
- citrate lyase activation: 1, 1
- Clavulanic acid biosynthesis: 1, 2
- succinoglycan biosynthesis: 1, 2
- Selenocompound metabolism: 1, 2
- superoxide radicals degradation: 1, 1
- Ascorbate and aldarate metabolism: 1, 1
- Flavone and flavonol biosynthesis: 1, 1
- rubber biosynthesis: 1, 1
- Nitrogen metabolism: 1, 1
- sophoraflavanone G biosynthesis: 1, 1
- glycerol degradation V: 1, 2
- heterolactic fermentation: 1, 3
- ATP biosynthesis: 1, 4
- Lipopolysaccharide biosynthesis: 1, 2
- superpathway of methylglyoxal degradation: 1, 3
- lactose degradation II: 1, 2
- Cyanoamino acid metabolism: 1, 1
- ophiobolin F biosynthesis: 1, 3
- Metabolism of xenobiotics by cytochrome P450: 1, 2
- Retinol metabolism: 1, 2
- vicianin bioactivation: 1, 1
- L-lysine biosynthesis V: 1, 1
- superpathway of cytosolic glycolysis (plants), pyruvate dehydrogenase and TCA cycle: 1, 1
- C5-Branched dibasic acid metabolism: 1, 1
- sedoheptulose bisphosphate bypass: 1, 2
- Polyketide sugar unit biosynthesis: 1, 1
- Glycosphingolipid biosynthesis - ganglio series: 1, 2
- pentose phosphate pathway (oxidative branch) I: 1, 1
- 2'-deoxymugineic acid phytosiderophore biosynthesis: 1, 1
- poly(ribitol phosphate) wall teichoic acid biosynthesis I (B. subtilis): 1, 0
- Synthesis and degradation of ketone bodies: 1, 0
- enterobacterial common antigen biosynthesis: 1, 0
- superpathway of ergosterol biosynthesis I: 1, 0

Biomass reaction GramPositiveBiomass auto biomass: 41.2914 ATP + 0.00793966 NAD + 0.00793966 NADP + 0.00793966 CoA + 0.00793966 FAD + 0.00793966 Pyridoxal phosphate + 0.00793966 S-Adenosyl-L-methionine + 0.261005 L-Glutamate + 0.00793966 Heme + 0.00793966 Mn2+ + 0.409331 Glycine + 0.00793966 Zn2+ + 0.267561 L-Alanine + 0.0424026 GTP + 0.323695 L-Lysine + 0.148326 L-Aspartate + 0.00793966 GSH + 0.00793966 Sulfate + 0.193398 L-Arginine + 0.0261242 CTP + 0.261005 L-Glutamine + 0.216753 L-Serine + 0.00793966 TPP + 0.00793966 Cu2+ + 0.113498 L-Methionine + 0.0282247 UTP + 0.00793966 Ca2+ + 0.0544956 L-Tryptophan + 0.176189 L-Phenylalanine + 41.257 H+ + 0.11104 L-Tyrosine + 0.056954 L-Cysteine + 0.00793966 Tetrahydrofolate + 0.00793966 Cl- + 0.34746 L-Leucine + 0.0144853 dATP + 0.00793966 Putrescine + 0.0819482 L-Histidine + 0.161028 L-Proline + 0.148326 L-Asparagine + 0.00793966 Co2+ + 0.307716 L-Valine + 0.186842 L-Threonine + 0.00793966 Calomide + 0.00793966 10-Formyltetrahydrofolate + 0.00793966 K+ + 0.00793966 Riboflavin + 0.0123891 dGTP + 0.00793966 Mg + 0.00793966 Spermidine + 0.270429 L-Isoleucine + 0.00793966 5-Methyltetrahydrofolate + 0.0123891 dCTP + 0.0144853 TTP + 0.00793966 Siroheme + 0.00180606 Bactoprenyl diphosphate + 0.00793966 Fe2+ + 0.00793966 fe3 + 0.00180606 tcam + 0.00793966 ACP + 0.00793966 2-Demethylmenaquinone 8 + 0.00793966 Menaquinone 8 + 0.00858713 phosphatidylethanolamine dioctadecanoyl + 0.00858713 Phosphatidylglycerol dioctadecanoyl + 0.00793966 Ubiquinone-8 + 0.00180606 Peptidoglycan polymer (n subunits) + 0.00180606 glycerol teichoic acid (n=45), linked, unsubstituted + 0.00180606 glycerol teichoic acid (n=45), linked, D-ala substituted + 0.00180606 glycerol teichoic acid (n=45), linked, glucose substituted + 0.00858713 Diisoheptadecanoylphosphatidylethanolamine + 0.00858713 Dianteisoheptadecanoylphosphatidylethanolamine + 0.00858713 Diisoheptadecanoylphosphatidylglycerol + 0.00858713 Dianteisoheptadecanoylphosphatidylglycerol + 0.00180606 Stearoyllipoteichoic acid (n=24), linked, unsubstituted + 0.00180606 Isoheptadecanoyllipoteichoic acid (n=24), linked, unsubstituted + 0.00180606 Anteisoheptadecanoyllipoteichoic acid (n=24), linked, unsubstituted + 0.00180606 Stearoyllipoteichoic acid (n=24), linked, glucose substituted + 0.00180606 Isoheptadecanoyllipoteichoic acid (n=24), linked, glucose substituted + 0.00180606 Anteisoheptadecanoyllipoteichoic acid (n=24), linked, glucose substituted + 0.00180606 Stearoyllipoteichoic acid (n=24), linked, N-acetyl-D-glucosamine + 0.00180606 Isoheptadecanoyllipoteichoic acid (n=24), linked, N-acetyl-D-glucosamine + 0.00180606 Anteisoheptadecanoyllipoteichoic acid (n=24), linked, N-acetyl-D-glucosamine + 0.00180606 Stearoyllipoteichoic acid (n=24), linked, D-alanine substituted + 0.00180606 Isoheptadecanoyllipoteichoic acid (n=24), linked, D-alanine substituted + 0.00180606 Anteisoheptadecanoyllipoteichoic acid (n=24), linked, D-alanine substituted + 0.00858713 Stearoylcardiolipin (B. subtilis) + 0.00858713 Isoheptadecanoylcardiolipin (B. subtilis) + 0.00858713 Anteisoheptadecanoylcardiolipin (B. subtilis) + Protein biosynthesis + DNA replication + RNA transcription => 45.354 H2O + 41.257 ADP + 41.2491 Phosphate + 0.184895 PPi + 0.00793966 Dimethylbenzimidazole + 0.00793966 Cobinamide + Biomass + 0.00793966 apo-ACP + 0.00722423 Peptidoglycan polymer (n-1 subunits)